Threonine and Lysine Metabolism in an organism or community that the file does not name
Subsystem of Dyella79_base (Unsaif/metabolic_modelling_advancements), a genome-scale metabolic model of an organism or community that the file does not name. It holds 12 reactions and 19 genes.
The model file names no subsystems; reactions are grouped by the subsystem or pathway that their identifiers have in BiGG, VMH, KEGG or MetaCyc, so a group may be only a fragment of its pathway.

reaction | equation | compartment | EC | gene rule | PMID
ASPK: Aspartate kinase | L-Aspartate + ATP ⇌ 4-Phospho-L-aspartate + ADP | cytosol | 2.7.2.4 | WP_026633374.1 or WP_026635606.1 or WP_026636861.1 | -
ASAD: Aspartate-semialdehyde dehydrogenase | L-Aspartate 4-semialdehyde + NADP+ + Phosphate ⇌ 4-Phospho-L-aspartate + H+ + NADPH | cytosol | 1.2.1.11 | WP_026633144.1 | -
ATHRDHr: L-allo-threonine dehydrogenase | L-Allo-threonine + NADP+ ⇌ L-2-Amino-3-oxobutanoate + H+ + NADPH | cytosol | 1.1.1.381 | WP_026635997.1 or WP_026636456.1 | -
HSDy: Homoserine dehydrogenase (NADPH) | L-Homoserine + NADP+ ⇌ L-Aspartate 4-semialdehyde + H+ + NADPH | cytosol | 1.1.1.3 | WP_026633374.1 or WP_026635606.1 | -
DHDPS: Dihydrodipicolinate synthase | L-Aspartate 4-semialdehyde + Pyruvate → 2,3-Dihydrodipicolinate + H+ + 2 H2O | cytosol | - | WP_026636092.1 or WP_026636261.1 | -
DHDPRy: Dihydrodipicolinate reductase (NADPH) | 2,3-Dihydrodipicolinate + H+ + NADPH → NADP+ + 2,3,4,5-Tetrahydrodipicolinate | cytosol | 1.3.1.26 | WP_026633886.1 or WP_026634360.1 | -
THDPS: Tetrahydrodipicolinate succinylase | H2O + Succinyl-CoA + 2,3,4,5-Tetrahydrodipicolinate → CoA + N-Succinyl-2-L-amino-6-oxoheptanedioate | cytosol | 2.3.1.117 | WP_026633481.1 or WP_026635894.1 | -
SDPTA: Succinyldiaminopimelate transaminase | 2-Oxoglutarate + N-Succinyl-LL-2,6-diaminoheptanedioate ⇌ L-Glutamate + N-Succinyl-2-L-amino-6-oxoheptanedioate | cytosol | 2.6.1.17 | WP_026634880.1 or WP_026636318.1 | -
SDPDS: Succinyl-diaminopimelate desuccinylase | H2O + N-Succinyl-LL-2,6-diaminoheptanedioate → LL-2,6-Diaminoheptanedioate + Succinate | cytosol | 3.5.1.18 | WP_026635899.1 | -
DAPE: Diaminopimelate epimerase | LL-2,6-Diaminoheptanedioate ⇌ Meso-2,6-Diaminoheptanedioate | cytosol | 5.1.1.7 | WP_026634709.1 | -
DAPDC: Diaminopimelate decarboxylase | Meso-2,6-Diaminoheptanedioate + H+ → CO2 + L-Lysine | cytosol | 4.1.1.20 | WP_026633861.1 or WP_026636861.1 or WP_081805036.1 | -
THRS: Threonine synthase | H2O + O-Phospho-L-homoserine → Phosphate + L-Threonine | cytosol | 4.2.3.1 | WP_026633372.1 | -

Genes: WP_026633144.1, WP_026633374.1, WP_026635606.1, WP_026636861.1, WP_026635997.1, WP_026636456.1, WP_026633861.1, WP_081805036.1, WP_026634709.1, WP_026633886.1, WP_026634360.1, WP_026636092.1, WP_026636261.1, WP_026635899.1, WP_026634880.1, WP_026636318.1, WP_026633481.1, WP_026635894.1, WP_026633372.1